Biosynthesis of type II polyketide products in Vibrio cholerae serotype O1 (strain ATCC 39315 / El Tor Inaba N16961)
Subsystem of Path2Models BMID000000140885, a genome-scale metabolic model of Vibrio cholerae serotype O1 (strain ATCC 39315 / El Tor Inaba N16961). It holds 1 reaction and 1 gene.
The model assigns no subsystems; reactions are grouped by the KEGG pathway of their KEGG reaction, so a group may be only a fragment of its pathway. Arrows are two-way because the pipeline did not curate directions.

1. FMNH2:NAD+ oxidoreductase, EC 1.5.1.-, 1.5.1.29, 1.5.1.39, 1.5.1.41, 1.5.1.42
   2 H(+) + NADH(2-) + flavin mononucleotide <=> FMNH2 + NAD(+)  (intracellular)
   Genes: VC0312